One subsystem of SRR9220164.asm1 (Gibbons-Lab/2021_microbiome_course_data), a genome-scale metabolic model of an organism or community that the file does not name: 3 reactions and 4 genes.
The model file names no subsystems; reactions are grouped by the subsystem or pathway that their identifiers have in BiGG, VMH, KEGG or MetaCyc, so a group may be only a fragment of its pathway.

1. Glutathione peroxidase, EC 1.11.1.9
   2 Reduced glutathione + Hydrogen peroxide => Oxidized glutathione + 2 H2O  (extracellular space)
   Genes: k141_95_19
   Rhea 16833, 16834; KEGG R00274; MetaNetX MNXR100446

2. Glutathione peridoxase, EC 1.11.1.9
   2 Reduced glutathione + Hydrogen peroxide => Oxidized glutathione + 2 H2O  (cytosol)
   Genes: k141_215_22 or k141_249_41 or k141_95_19
   Rhea 16833, 16834; KEGG R00274; MetaNetX MNXR100446

3. Glutathione hydralase (periplasmic), EC 3.4.19.13
   Reduced glutathione + H2O => Cys Gly + L-Glutamate  (cytosol)
   Genes: k141_111_105
   Rhea 28807, 28808; KEGG R00494; MetaNetX MNXR100136

Subsystem: Glutathione metabolism